# Chloroalkane and chloroalkene degradation - Synechococcus sp. SynAce01
KEGG pathway syny00625
Organism: Synechococcus sp. SynAce01 (Prokaryotes > Bacteria > Cyanobacteriota > Synechococcus)
The steps and any description are KEGG's general ones. This genome's genes are matched to them by orthology.
Class: Metabolism > Xenobiotics biodegradation and metabolism

Reactions:
  Chloroacetaldehyde => Chloroacetic acid. Chloroacetaldehyde + NAD+ + H2O <=> Chloroacetic acid + NADH + H+ (R05286, EC 1.2.1.3). Catalysed by aldehyde dehydrogenase (NAD+): BM449_03965.
  trans-3-Chloro-2-propene-1-ol => trans-3-Chloroallyl aldehyde. trans-3-Chloro-2-propene-1-ol + NAD+ <=> trans-3-Chloroallyl aldehyde + NADH + H+ (R05233, EC 1.1.1.1). Catalysed by S-(hydroxymethyl)glutathione dehydrogenase / alcohol dehydrogenase: BM449_12640.
  trans-3-Chloroallyl aldehyde => trans-3-Chloroacrylic acid. trans-3-Chloroallyl aldehyde + H2O <=> trans-3-Chloroacrylic acid + 2 H+ (R05237, EC 1.2.1.3). Catalysed by aldehyde dehydrogenase (NAD+): BM449_03965.
  cis-3-Chloro-2-propene-1-ol => cis-3-Chloroallyl aldehyde. cis-3-Chloro-2-propene-1-ol + NAD+ <=> cis-3-Chloroallyl aldehyde + NADH + H+ (R05234, EC 1.1.1.1). Catalysed by S-(hydroxymethyl)glutathione dehydrogenase / alcohol dehydrogenase: BM449_12640.
  cis-3-Chloroallyl aldehyde => cis-3-Chloroacrylic acid. cis-3-Chloroallyl aldehyde + H2O <=> cis-3-Chloroacrylic acid + 2 H+ (R05238, EC 1.2.1.3). Catalysed by aldehyde dehydrogenase (NAD+): BM449_03965.
